# Cardiolipin Biosynthesis CL(18:2(9Z,12Z)/20:5(5Z,8Z,11Z,14Z,17Z)/18:1(9Z)/20:3(11Z,14Z,17Z)) (PW302104)

Organism: Mus musculus
Category: Metabolic
Propagated by homology from PW220056

## Reactions among these elements
1. Dihydroxyacetone phosphate + NADH => Glycerol 3-phosphate + NAD; catalyst: Glycerol-3-phosphate dehydrogenase [NAD(+)], cytoplasmic (Gpd1)
2. CDP-DG(18:2(9Z,12Z)/20:5(5Z,8Z,11Z,14Z,17Z)) + Glycerol 3-phosphate => PGP(18:2(9Z,12Z)/20:5(5Z,8Z,11Z,14Z,17Z)) + Cytidine monophosphate; catalyst: CDP-diacylglycerol--glycerol-3-phosphate 3-phosphatidyltransferase, mitochondrial
3. Linoleoyl-CoA + Glycerol 3-phosphate => Coenzyme A + LysoPA(18:2(9Z,12Z)/0:0); catalyst: Glycerol-3-phosphate acyltransferase (Gpam), glycerol-3-phosphate acyltransferase
4. LysoPA(18:2(9Z,12Z)/0:0) + Eicosapentaenoyl-CoA => Coenzyme A + PA(18:2(9Z,12Z)/20:5(5Z,8Z,11Z,14Z,17Z)); catalyst: 1-Acyl-sn-glycerol-3-phosphate acyltransferase epsilon

## Proteins
Glycerol-3-phosphate dehydrogenase [NAD(+)], cytoplasmic (Gpd1, P13707); Glycerol-3-phosphate dehydrogenase [NAD(+)], cytoplasmic (Gpd1, Q5DTS5); 1-Acyl-sn-glycerol-3-phosphate acyltransferase epsilon (Agpat5, Q9D1E8); 1-acyl-sn-glycerol-3-phosphate acyltransferase epsilon (Agpat5, Q8CGN6); Phosphatidate cytidylyltransferase 2 (Cds2, Q99L43); Phosphatidate cytidylyltransferase 2 (Cds2, Q6NSU1); CDP-diacylglycerol--glycerol-3-phosphate 3-phosphatidyltransferase, mitochondrial (Pgs1, Q8BHF7); CDP-diacylglycerol--glycerol-3-phosphate 3-phosphatidyltransferase, mitochondrial (Pgs1, Q8R4R7); Phosphatidylglycerophosphatase and protein-tyrosine phosphatase 1 (Ptpmt1, Q66GT5); Phosphatidylglycerophosphatase and protein-tyrosine phosphatase 1 (Ptpmt1, Q9D622); Glycerol-3-phosphate acyltransferase; Cardiolipin synthase

## Genes in the diagram
Gpam, Crls1

## Metabolites
CDP-DG(18:2(9Z,12Z)/20:5(5Z,8Z,11Z,14Z,17Z)); Coenzyme A; Cytidine monophosphate; Cytidine triphosphate; Dihydroxyacetone phosphate; Eicosapentaenoyl-CoA; Glycerol 3-phosphate; Hydrogen Ion; Linoleoyl-CoA; LysoPA(18:2(9Z,12Z)/0:0); NAD; NADH; PA(18:2(9Z,12Z)/20:5(5Z,8Z,11Z,14Z,17Z)); PG(16:0/16:0); PGP(18:2(9Z,12Z)/20:5(5Z,8Z,11Z,14Z,17Z)); Phosphate; Pyrophosphate; Water

## Description
Cardiolipin (CL) is an important component of the inner mitochondrial membrane where it constitutes about 20% of the total lipid composition. It is essential for the optimal function of numerous enzymes that are involved in mitochondrial energy metabolism (Wikipedia). Cardiolipin biosynthesis occurs mainly in the mitochondria, but there also exists an alternative synthesis route for CDP-diacylglycerol that takes place in the endoplasmic reticulum. This second route may supplement this pathway. All membrane-localized enzymes are coloured dark green in the image. First, dihydroxyacetone phosphate (or glycerone phosphate) from glycolysis is used by the cytosolic enzyme glycerol-3-phosphate dehydrogenase [NAD(+)] to synthesize sn-glycerol 3-phosphate. Second, the mitochondrial outer membrane enzyme glycerol-3-phosphate acyltransferase esterifies an acyl-group to the sn-1 position of sn-glycerol 3-phosphate to form 1-acyl-sn-glycerol 3-phosphate (lysophosphatidic acid or LPA). Third, the enzyme 1-acyl-sn-glycerol-3-phosphate acyltransferase converts LPA into phosphatidic acid (PA or 1,2-diacyl-sn-glycerol 3-phosphate) by esterifying an acyl-group to the sn-2 position of the glycerol backbone. PA is then transferred to the inner mitochondrial membrane to continue cardiolipin synthesis. Fourth, magnesium-dependent phosphatidate cytidylyltransferase catalyzes the conversion of PA into CDP-diacylglycerol. Fifth, CDP-diacylglycerol--glycerol-3-phosphate 3-phosphatidyltransferase synthesizes phosphatidylglycerophosphate (PGP). Sixth, phosphatidylglycerophosphatase and protein-tyrosine phosphatase dephosphorylates PGP to form phosphatidylglycerol (PG). Last, cardiolipin synthase catalyzes the synthesis of cardiolipin by transferring a phosphatidyl group from a second CDP-diacylglycerol to PG. It requires a divalent metal cation cofactor.